Path2Models BMID000000142765: Biotin metabolism
Organism: Corynebacterium halotolerans YIM 70093 = DSM 44683
5 reactions and 5 genes.
The model assigns no subsystems; reactions are grouped by the KEGG pathway of their KEGG reaction, so a group may be only a fragment of its pathway. Arrows are two-way because the pipeline did not curate directions.

1. Biotinyl-5'-AMP:apo-[carboxylase] ligase (AMP-forming) (MNXR48741_i), EC 6.3.4.10, 6.3.4.11, 6.3.4.15, 6.3.4.9
   H(+) + AMP + Holo-[carboxylase] <-> biotinyl-5'-AMP + Apo-[carboxylase]  (intracellular)
   Genes: A605_03425
   KEGG R05145

2. biotin:CoA ligase (AMP-forming) (MNXR934_i), EC 6.2.1.11, 6.3.4.10, 6.3.4.11, 6.3.4.15, 6.3.4.9
   H(+) + ATP + biotin <-> diphosphate(3-) + biotinyl-5'-AMP  (intracellular)
   Genes: A605_03425
   KEGG R01074

3. dethiobiotin:sulfur sulfurtransferase (MNXR59220_i), EC 2.8.1.6
   2 H(+) + dethiobiotin(1-) + 2 S-adenosyl-L-methionine + 2 e(-) + a sulfur acceptor <-> biotin + 2 5'-deoxyadenosine + 2 L-methionine zwitterion  (intracellular)
   Genes: A605_00340
   KEGG R01078

4. 3-hydroxyglutaryl-[acp]-methyl-ester:NADP+ oxidoreductase (MNXR61368_i), EC 1.1.1.100
   H(+) + NADPH + 3-Ketoglutaryl-[acp] methyl ester <-> NADP(+) + 3-Hydroxyglutaryl-[acp] methyl ester  (intracellular)
   Genes: A605_00395 or A605_00460 or A605_13560
   KEGG R10116

5. 3-hydroxypimeloyl-[acp]-methyl-ester:NADP+ oxidoreductase (MNXR61372_i), EC 1.1.1.100
   H(+) + NADPH + 3-Ketopimeloyl-[acp] methyl ester <-> NADP(+) + 3-Hydroxypimeloyl-[acp] methyl ester  (intracellular)
   Genes: A605_00395 or A605_00460 or A605_13560
   KEGG R10120

Genes: A605_03425, A605_00340, A605_00395, A605_00460, A605_13560